One subsystem of 1965588.0 (lanl/friendlyNets), a genome-scale metabolic model of Anaerofilum sp. An201: 11 reactions and 7 genes.
The model file names no subsystems; reactions are grouped by the subsystem or pathway that their identifiers have in BiGG, VMH, KEGG or MetaCyc, so a group may be only a fragment of its pathway.

1. CoA:apo-[acyl-carrier-protein] pantetheinephosphotransferase, EC 2.7.8.-, 2.7.8.7
   apo-ACP + CoA <=> Adenosine 3-5-bisphosphate + ACP  (cytosol)
   Genes: WP_242969197.1

2. ATP:pantothenate 4'-phosphotransferase, EC 2.7.1.33
   PAN + ATP => ADP + H+ + 4-phosphopantothenate  (cytosol)
   Genes: WP_087292331.1

3. (R)-4'-Phosphopantothenate:L-cysteine ligase, EC 6.3.2.5
   CTP + L-Cysteine + 4-phosphopantothenate => (R)-4'-Phosphopantothenoyl-L-cysteine + PPi + CMP + 2 H+  (cytosol)
   Genes: WP_087292334.1

4. N-[(R)-4'-Phosphopantothenoyl]-L-cysteine carboxy-lyase, EC 4.1.1.36
   H+ + (R)-4'-Phosphopantothenoyl-L-cysteine => CO2 + Phosphopantetheine  (cytosol)
   Genes: WP_087292334.1

5. ATP:pantetheine-4'-phosphate adenylyltransferase, EC 2.7.7.3
   Phosphopantetheine + ATP => PPi + Dephospho-CoA  (cytosol)
   Genes: WP_087291042.1

6. ATP:dephospho-CoA 3'-phosphotransferase, EC 2.7.1.24
   Dephospho-CoA + ATP => ADP + CoA + H+  (cytosol)
   Genes: WP_242969221.1

7. (R)-4'-Phosphopantothenate:L-cysteine ligase, EC 6.3.2.5, 6.3.2.51
   ATP + L-Cysteine + 4-phosphopantothenate => PPi + AMP + 2 H+ + (R)-4'-Phosphopantothenoyl-L-cysteine  (cytosol)
   Genes: WP_087292334.1

8. ATP:pantothenate 4'-phosphotransferase, EC 2.7.1.33
   N-Pantothenoylcysteine + ATP => ADP + H+ + (R)-4'-Phosphopantothenoyl-L-cysteine  (cytosol)
   Genes: WP_087292331.1

9. ATP:pantothenate 4'-phosphotransferase, EC 2.7.1.33, 2.7.1.34
   Pantetheine + ATP => ADP + H+ + Phosphopantetheine  (cytosol)
   Genes: WP_087292331.1

10. 2,3-Dihydroxy-3-methylbutanoate:NADP+ oxidoreductase (isomerizing), EC 1.1.1.86
   ALCTT + NADPH + H+ <=> NADP + 2,3-Dihydroxy-isovalerate  (cytosol)
   Genes: WP_087295318.1

11. 2,3-Dihydroxy-3-methylbutanoate hydro-lyase, EC 4.2.1.9
   2,3-Dihydroxy-isovalerate => 3-Methyl-2-oxobutanoate + H2O  (cytosol)
   Genes: WP_087293996.1

Genes: WP_087292334.1, WP_087293996.1, WP_242969221.1, WP_087291042.1, WP_242969197.1, WP_087292331.1, WP_087295318.1

Subsystem: Pantothenate and CoA biosynthesis